AGORA2 Oligella urethralis DNF00040: Vitamin B6 metabolism
Organism: Oligella urethralis DNF00040
9 reactions and 6 genes.
Reactions are grouped by the subsystem they have in other AGORA2 strains.

1. Erythrose 4-phosphate dehydrogenase, EC 1.2.1.72
   D-Erythrose 4-phosphate + Water + Nicotinamide adenine dinucleotide <=> 4-Phospho-D-erythronate + 2 proton + Nicotinamide adenine dinucleotide - reduced  (cytoplasm)
   Genes: HMPREF2130_RS01775
   MetaNetX MNXR1822

2. pyridoxine 5-phosphate synthase, EC 2.6.99.2
   3-Amino-2-oxopropyl phosphate + 1-deoxy-D-xylulose 5-phosphate => 2 Water + proton + Pyridoxine 5-phosphate + hydrogenphosphate  (cytoplasm)
   Genes: HMPREF2130_RS03815
   MetaNetX MNXR8716

3. Pyridoxine 5-Phosphate Oxidase, EC 1.4.3.5
   O2 + Pyridoxine 5-phosphate => Hydrogen peroxide + Pyridoxal 5-phosphate  (cytoplasm)
   Genes: HMPREF2130_RS04885
   MetaNetX MNXR4138

4. pyridoxine 5-phosphate oxidase (anaerboic, EC 1.4.3.5
   Nicotinamide adenine dinucleotide + Pyridoxine 5-phosphate => proton + Nicotinamide adenine dinucleotide - reduced + Pyridoxal 5-phosphate  (cytoplasm)

5. Pyridoxine biosynthesis glutamine amidotransferase, EC 2.4.2.-
   Glyceraldehyde 3-phosphate + L-glutamine + D-ribulose 5-phosphate(2-) => L-glutamate + 3 Water + proton + hydrogenphosphate + Pyridoxal 5-phosphate  (cytoplasm)
   MetaNetX MNXR79873

6. O-Phospho-4-hydroxy-L-threonine:2-oxoglutarate aminotransferase, EC 2.6.1.52
   L-glutamate + 2-Oxo-3-hydroxy-4-phosphobutanoate <=> 2-Oxoglutarate + O-Phospho-4-hydroxy-L-threonine  (cytoplasm)
   Genes: HMPREF2130_RS08450
   MetaNetX MNXR32039

7. 4-Hydroxy-L-threonine synthase, EC 4.2.3.1
   Water + O-Phospho-4-hydroxy-L-threonine => 4-Hydroxy-L-threonine + hydrogenphosphate  (cytoplasm)
   Genes: HMPREF2130_RS03920
   MetaNetX MNXR239

8. NAD-dependent threonine 4-phosphate dehydrogenase, EC 1.1.1.262
   Nicotinamide adenine dinucleotide + O-Phospho-4-hydroxy-L-threonine <=> 2-Amino-3-oxo-4-phosphonooxybutyrate + proton + Nicotinamide adenine dinucleotide - reduced  (cytoplasm)
   Genes: HMPREF2130_RS05960
   MetaNetX MNXR85368

9. Pyridoxamine 5-Phosphate Oxidase, EC 1.4.3.5
   Water + O2 + Pyridoxamine 5-phosphate => Hydrogen peroxide + Ammonium + Pyridoxal 5-phosphate  (cytoplasm)
   Genes: HMPREF2130_RS04885
   MetaNetX MNXR84084